# De Novo Triacylglycerol Biosynthesis TG(15:0/18:4(6Z,9Z,12Z,15Z)/24:0) (SMP0073716, PW074732)

Organism: Bos taurus
Category: Metabolite Pathway / Metabolic
Propagated by homology from SMP0017489

## Reactions and transport
1. NADH + Dihydroxyacetone phosphate + Hydrogen Ion => NAD + Glycerol 3-phosphate; catalyst: Glycerol-3-phosphate dehydrogenase [NAD(+)], cytoplasmic (GPD1)
2. Pentadecanoyl-CoA + Glycerol 3-phosphate => Coenzyme A + LPA(15:0/0:0); catalyst: Dihydroxyacetone phosphate acyltransferase (GNPAT)
3. Transport: LPA(15:0/0:0) [Mitochondrial Outer Membrane] => LPA(15:0/0:0) [Endoplasmic Reticulum Membrane]
4. LPA(15:0/0:0) + Stearidonoyl-CoA => Coenzyme A + PA(15:0/18:4(6Z,9Z,12Z,15Z)); catalyst: 1-acyl-sn-glycerol-3-phosphate acyltransferase alpha (AGPAT1)
5. Water + PA(15:0/18:4(6Z,9Z,12Z,15Z)) => DG(15:0/18:4(6Z,9Z,12Z,15Z)/0:0) + Phosphate; catalyst: Lipin 1 (LPIN1)
6. Tetracosanoyl-CoA + DG(15:0/18:4(6Z,9Z,12Z,15Z)/0:0) => Coenzyme A + TG(15:0/18:4(6Z,9Z,12Z,15Z)/24:0); catalyst: Diacylglycerol O-acyltransferase 1 (DGAT1)

## Linked pathways
Glycolysis via Dihydroxyacetone phosphate

## Proteins
Glycerol-3-phosphate dehydrogenase [NAD(+)], cytoplasmic (GPD1, Q5EA88); Dihydroxyacetone phosphate acyltransferase (GNPAT, A4IF87); Lipin 1 (LPIN1, E1BPE8); Diacylglycerol O-acyltransferase 1 (DGAT1, Q8MK44); 1-acyl-sn-glycerol-3-phosphate acyltransferase alpha (AGPAT1, Q95JH2)

## Metabolites
Coenzyme A; DG(15:0/18:4(6Z,9Z,12Z,15Z)/0:0); Dihydroxyacetone phosphate; Glycerol 3-phosphate; Hydrogen Ion; LPA(15:0/0:0); NAD; NADH; PA(15:0/18:4(6Z,9Z,12Z,15Z)); Pentadecanoyl-CoA; Phosphate; Stearidonoyl-CoA; TG(15:0/18:4(6Z,9Z,12Z,15Z)/24:0); Tetracosanoyl-CoA; Water

## Summary
A triglyceride (TG, triacylglycerol, TAG, or triacylglyceride) is an ester derived from glycerol and three fatty acids. Triglycerides are the main constituents of body fat in humans and other animals, as well as vegetable fat. They are also present in the blood to enable the bidirectional transference of adipose fat and blood glucose from the liver, and are a major component of human skin oils (Wikipedia). De novo biosynthesis of triglycerides is also known as the phosphatidic acid pathway, and it is mainly associated with the liver and adipose tissue. All membrane-localized enzymes are coloured dark green in the image. First, dihydroxyacetone phosphate (or glycerone phosphate) from glycolysis is used by the cytosolic enzyme glycerol-3-phosphate dehydrogenase [NAD(+)] to synthesize sn-glycerol 3-phosphate. Second, the mitochondrial outer membrane enzyme glycerol-3-phosphate acyltransferase esterifies an acyl-group to the sn-1 position of sn-glycerol 3-phosphate to form 1-acyl-sn-glycerol 3-phosphate (lysophosphatidic acid or LPA). The next three steps are localized to the endoplasmic reticulum membrane. The enzyme 1-acyl-sn-glycerol-3-phosphate acyltransferase converts LPA into phosphatidic acid (1,2-diacyl-sn-glycerol 3-phosphate) by esterifying an acyl-group to the sn-2 position of the glycerol backbone. Next, magnesium-dependent phosphatidate phosphatase catalyzes the conversion of phosphatidic acid into diacylglycerol. Last, the enzyme diacylglycerol O-acyltransferase synthesizes triacylglycerol from diacylglycerol and a fatty acyl-CoA.

## References
PMID 8944226, PMID 16305752, PMID 11860120, PMID 19393038, PMID 11827942, PMID 12077321